Lactobacillus salivarius strain CCuG44481 (Tjmoutinho/Lactobacillus): Pyrimidine metabolism
Organism: Ligilactobacillus salivarius
39 reactions and 35 genes.
The model file names no subsystems; reactions are grouped by the subsystem or pathway that their identifiers have in BiGG, VMH, KEGG or MetaCyc, so a group may be only a fragment of its pathway.

reaction | equation | compartment | EC | gene rule | PMID
ATP:CMP phosphotransferase | ATP + CMP + H+ ⇌ ADP + CDP | cytosol | 2.7.4.14, 2.7.4.25 | 1624__SBML_DOT@SBML_DOT__peg_._632 | -
2'-Deoxycytidine diphosphate:oxidized-thioredoxin 2'-oxidoreductase | CDP + trdrd → H2O + dCDP + trdox | cytosol | 1.17.4.1 | 1624__SBML_DOT@SBML_DOT__peg_._918 and 1624__SBML_DOT@SBML_DOT__peg_._919 and 1624__SBML_DOT@SBML_DOT__peg_._920 | -
ATP:dCDP phosphotransferase | ATP + dCDP ⇌ ADP + dCTP | cytosol | 2.7.4.6 | 1624__SBML_DOT@SBML_DOT__peg_._1692 | -
ATP:dCMP phosphotransferase | ATP + H+ + dCMP ⇌ ADP + dCDP | cytosol | 2.7.4.14, 2.7.4.25 | 1624__SBML_DOT@SBML_DOT__peg_._632 | -
NADPH:oxidized-thioredoxin oxidoreductase | NADPH + H+ + trdox ⇌ NADP + trdrd | cytosol | 1.6.4.5, 1.8.1.9 | 1624__SBML_DOT@SBML_DOT__peg_._137 or 1624__SBML_DOT@SBML_DOT__peg_._1421 | -
2'-Deoxyuridine 5'-triphosphate:oxydized-thioredoxin 2'-oxidoreductase | CTP + trdrd → H2O + dCTP + trdox | cytosol | 1.17.4.2 | 1624__SBML_DOT@SBML_DOT__peg_._1019 | -
2'-Deoxyuridine 5'-triphosphate:oxydized-thioredoxin 2'-oxidoreductase | UTP + trdrd → H2O + dUTP + trdox | cytosol | 1.17.4.2 | 1624__SBML_DOT@SBML_DOT__peg_._1019 | -
ATP:dUDP phosphotransferase | ATP + dUDP ⇌ ADP + dUTP | cytosol | 2.7.4.6 | 1624__SBML_DOT@SBML_DOT__peg_._1692 | -
dUTP nucleotidohydrolase | H2O + dUTP → PPi + 2 H+ + dUMP | cytosol | 3.6.1.19, 3.6.1.23 | 1624__SBML_DOT@SBML_DOT__peg_._937 or 1624__SBML_DOT@SBML_DOT__peg_._1843 | -
ATP:deoxyuridine 5'-phosphotransferase | ATP + Deoxyuridine ⇌ ADP + H+ + dUMP | cytosol | 2.7.1.21 | 1624__SBML_DOT@SBML_DOT__peg_._345 | -
ATP:dUMP phosphotransferase | ATP + H+ + dUMP ⇌ ADP + dUDP | cytosol | 2.7.4.4, 2.7.4.9 | 1624__SBML_DOT@SBML_DOT__peg_._366 | -
5,10-Methylenetetrahydrofolate:dUMP C-methyltransferase | 5-10-Methylenetetrahydrofolate + dUMP → dTMP + Dihydrofolate | cytosol | 2.1.1.45 | 1624__SBML_DOT@SBML_DOT__peg_._517 | -
ATP:thymidine 5'-phosphotransferase | ATP + Thymidine ⇌ ADP + H+ + dTMP | cytosol | 2.7.1.21 | 1624__SBML_DOT@SBML_DOT__peg_._345 | -
ATP:dTMP phosphotransferase | ATP + H+ + dTMP ⇌ ADP + dTDP | cytosol | 2.7.4.12, 2.7.4.13, 2.7.4.9 | 1624__SBML_DOT@SBML_DOT__peg_._910 | -
ATP:dTDP phosphotransferase | ATP + dTDP ⇌ ADP + TTP | cytosol | 2.7.4.6 | 1624__SBML_DOT@SBML_DOT__peg_._1692 | -
2'-Deoxyuridine 5'-diphosphate:oxidized-thioredoxin 2'-oxidoreductase | UDP + trdrd → H2O + dUDP + trdox | cytosol | 1.17.4.1 | 1624__SBML_DOT@SBML_DOT__peg_._918 and 1624__SBML_DOT@SBML_DOT__peg_._919 and 1624__SBML_DOT@SBML_DOT__peg_._920 | -
ATP:CDP phosphotransferase | ATP + CDP ⇌ ADP + CTP | cytosol | 2.7.4.6 | 1624__SBML_DOT@SBML_DOT__peg_._1692 | -
UTP:ammonia ligase(ADP-forming) | ATP + NH3 + UTP ⇌ ADP + Phosphate + CTP + 2 H+ | cytosol | 6.3.4.2 | 1624__SBML_DOT@SBML_DOT__peg_._38 or 1624__SBML_DOT@SBML_DOT__peg_._1903 | -
dCMP aminohydrolase | H2O + H+ + dCMP → NH3 + dUMP | cytosol | 3.5.4.12 | 1624__SBML_DOT@SBML_DOT__peg_._488 | -
Orotidine-5'-phosphate:diphosphate phospho-alpha-D-ribosyl-transferase | PRPP + Orotate → PPi + H+ + Orotidylic acid | cytosol | 2.4.2.10 | 1624__SBML_DOT@SBML_DOT__peg_._562 or 1624__SBML_DOT@SBML_DOT__peg_._476 | -
orotidine-5'-phosphate carboxy-lyase (UMP-forming) | H+ + Orotidylic acid → CO2 + UMP | cytosol | 4.1.1.23 | 1624__SBML_DOT@SBML_DOT__peg_._561 | -
GTP:uridine 5'-phosphotransferase | GTP + Uridine ⇌ GDP + H+ + UMP | cytosol | 2.7.1.48 | 1624__SBML_DOT@SBML_DOT__peg_._545 | -
ATP:UMP phosphotransferase | ATP + H+ + UMP ⇌ ADP + UDP | cytosol | 2.7.4.14, 2.7.4.22, 2.7.4.4 | 1624__SBML_DOT@SBML_DOT__peg_._1123 or 1624__SBML_DOT@SBML_DOT__peg_._366 | -
ATP:uridine 5'-phosphotransferase | ATP + Uridine ⇌ ADP + H+ + UMP | cytosol | 2.7.1.48 | 1624__SBML_DOT@SBML_DOT__peg_._545 | -
ITP:uridine 5'-phosphotransferase | ITP + Uridine ⇌ H+ + IDP + UMP | cytosol | 2.7.1.48 | 1624__SBML_DOT@SBML_DOT__peg_._545 | -
ITP:cytidine 5'-phosphotransferase | ITP + Cytidine ⇌ CMP + H+ + IDP | cytosol | 2.7.1.48 | 1624__SBML_DOT@SBML_DOT__peg_._632 | -
(S)-Dihydroorotate amidohydrolase | H2O + S-Dihydroorotate ⇌ H+ + N-Carbamoyl-L-aspartate | cytosol | 3.5.2.3 | 1624__SBML_DOT@SBML_DOT__peg_._1854 | -
GTP:cytidine 5'-phosphotransferase | GTP + Cytidine ⇌ GDP + CMP + H+ | cytosol | 2.7.1.-, 2.7.1.48 | 1624__SBML_DOT@SBML_DOT__peg_._545 | -
hydrogen-carbonate:L-glutamine amido-ligase (ADP-forming, carbamate-phosphorylating) | H2O + 2 ATP + L-Glutamine + H2CO3 → 2 ADP + Phosphate + L-Glutamate + 2 H+ + Carbamoylphosphate | cytosol | 6.3.5.5 | (1624__SBML_DOT@SBML_DOT__peg_._1855 or 1624__SBML_DOT@SBML_DOT__peg_._559) and (1624__SBML_DOT@SBML_DOT__peg_._1856 or 1624__SBML_DOT@SBML_DOT__peg_._560) | -
Carbamoyl-phosphate:L-aspartate carbamoyltransferase | L-Aspartate + Carbamoylphosphate → Phosphate + H+ + N-Carbamoyl-L-aspartate | cytosol | 2.1.3.2 | 1624__SBML_DOT@SBML_DOT__peg_._1853 | -
ATP:cytidine 5'-phosphotransferase | ATP + Cytidine ⇌ ADP + CMP + H+ | cytosol | 2.7.1.-, 2.7.1.213, 2.7.1.48 | 1624__SBML_DOT@SBML_DOT__peg_._545 | -
Deoxycytidine aminohydrolase | H2O + H+ + Deoxycytidine → NH3 + Deoxyuridine | cytosol | 3.5.4.14, 3.5.4.5 | 1624__SBML_DOT@SBML_DOT__peg_._291 | -
Cytidine aminohydrolase | H2O + H+ + Cytidine → NH3 + Uridine | cytosol | 3.5.4.5 | 1624__SBML_DOT@SBML_DOT__peg_._291 | -
Uridine:phosphate alpha-D-ribosyltransferase | Phosphate + Uridine ⇌ Uracil + Ribose 1-phosphate | cytosol | 2.4.2.2, 2.4.2.3 | 1624__SBML_DOT@SBML_DOT__peg_._20 | -
uracil hydro-lyase (adding D-ribose 5-phosphate;pseudouridine-5'-phosphate-forming) | Uracil + ribose-5-phosphate → H2O + Pseudouridine 5'-phosphate | cytosol | 3.2.-.-, 4.2.1.70 | 1624__SBML_DOT@SBML_DOT__peg_._143 and 1624__SBML_DOT@SBML_DOT__peg_._556 and 1624__SBML_DOT@SBML_DOT__peg_._663 | -
UMP:diphosphate phospho-alpha-D-ribosyltransferase | Uracil + PRPP → PPi + H+ + UMP | cytosol | 2.4.2.9 | 1624__SBML_DOT@SBML_DOT__peg_._349 and 1624__SBML_DOT@SBML_DOT__peg_._557 | -
ATP:UDP phosphotransferase | ATP + UDP ⇌ ADP + UTP | cytosol | 2.7.4.6 | 1624__SBML_DOT@SBML_DOT__peg_._1692 | -
UTP:L-glutamine amido-ligase (ADP-forming) | H2O + ATP + L-Glutamine + UTP → ADP + Phosphate + L-Glutamate + CTP + 2 H+ | cytosol | 6.3.4.2 | 1624__SBML_DOT@SBML_DOT__peg_._38 or 1624__SBML_DOT@SBML_DOT__peg_._1903 | -
UTP:cytidine 5'-phosphotransferase | UTP + Cytidine ⇌ UDP + CMP + H+ | cytosol | 2.7.1.48 | 1624__SBML_DOT@SBML_DOT__peg_._545 | -